Amino sugar and nucleotide sugar metabolism - Pseudomonas putida ND6
KEGG pathway ppi00520
Organism: Pseudomonas putida ND6 (Prokaryotes > Bacteria > other Gammaproteobacteria > Pseudomonas)
Derived from the reference map by orthology, which does not show that the pathway is active here.
Class: Metabolism > Glycan biosynthesis and metabolism

UDP-MurNAc biosynthesis, Fru-6P => UDP-MurNAc (module M00995, complete in this genome):
Step 1: D-Fructose 6-phosphate => D-Glucosamine 6-phosphate. L-Glutamine + D-Fructose 6-phosphate <=> L-Glutamate + D-Glucosamine 6-phosphate (R00768, EC 2.6.1.16). Catalysed by glutamine---fructose-6-phosphate transaminase (isomerizing): YSA_05019.
Step 2: D-Glucosamine 6-phosphate <=> alpha-D-Glucosamine 1-phosphate. alpha-D-Glucosamine 1-phosphate <=> D-Glucosamine 6-phosphate (R02060, EC 5.4.2.10). Catalysed by phosphoglucosamine mutase: YSA_03398.
Step 3: alpha-D-Glucosamine 1-phosphate => N-Acetyl-alpha-D-glucosamine 1-phosphate. Acetyl-CoA + alpha-D-Glucosamine 1-phosphate <=> CoA + N-Acetyl-alpha-D-glucosamine 1-phosphate (R05332, EC 2.3.1.157). Catalysed by bifunctional UDP-N-acetylglucosamine pyrophosphorylase / glucosamine-1-phosphate N-acetyltransferase: YSA_05024.
Step 4: N-Acetyl-alpha-D-glucosamine 1-phosphate => UDP-N-acetyl-alpha-D-glucosamine. UTP + N-Acetyl-alpha-D-glucosamine 1-phosphate <=> Diphosphate + UDP-N-acetyl-alpha-D-glucosamine (R00416, EC 2.7.7.23). Catalysed by bifunctional UDP-N-acetylglucosamine pyrophosphorylase / glucosamine-1-phosphate N-acetyltransferase: YSA_05024.
Step 5: UDP-N-acetyl-alpha-D-glucosamine => UDP-N-acetyl-3-(1-carboxyvinyl)-D-glucosamine. Phosphoenolpyruvate + UDP-N-acetyl-alpha-D-glucosamine <=> UDP-N-acetyl-3-(1-carboxyvinyl)-D-glucosamine + Orthophosphate (R00660, EC 2.5.1.7). Catalysed by UDP-N-acetylglucosamine 1-carboxyvinyltransferase: YSA_07012.
Step 6: UDP-N-acetyl-3-(1-carboxyvinyl)-D-glucosamine => UDP-N-acetylmuramate. UDP-N-acetylmuramate + NAD+ <=> UDP-N-acetyl-3-(1-carboxyvinyl)-D-glucosamine + NADH + H+ (R03191, EC 1.3.1.98). Catalysed by UDP-N-acetylmuramate dehydrogenase: YSA_01927. Alternatively: UDP-N-acetylmuramate + NADP+ <=> UDP-N-acetyl-3-(1-carboxyvinyl)-D-glucosamine + NADPH + H+ (R03192, EC 1.3.1.98). Catalysed by UDP-N-acetylmuramate dehydrogenase: YSA_01927.

UDP-MurNAc biosynthesis, anhMurNAc => UDP-MurNAc (module M00996, complete in this genome):
Step 1: 1,6-Anhydro-N-acetyl-beta-muramate => N-Acetylmuramic acid 6-phosphate. ATP + 1,6-Anhydro-N-acetyl-beta-muramate + H2O <=> ADP + N-Acetylmuramic acid 6-phosphate (R12755, EC 2.7.1.170). Catalysed by anhydro-N-acetylmuramic acid kinase: YSA_05874.
Step 2: N-Acetylmuramic acid 6-phosphate => N-Acetylmuramate. N-Acetylmuramic acid 6-phosphate + H2O <=> N-Acetylmuramate + Orthophosphate (R11785, EC 3.1.3.105). Catalysed by N-acetyl-D-muramate 6-phosphate phosphatase: YSA_02249.
Step 3: N-Acetylmuramate => N-Acetylmuramic acid alpha-1-phosphate. N-Acetylmuramate + ATP <=> N-Acetylmuramic acid alpha-1-phosphate + ADP (R11024, EC 2.7.1.221). Catalysed by N-acetylmuramate 1-kinase: YSA_05820.
Step 4: N-Acetylmuramic acid alpha-1-phosphate => UDP-N-acetylmuramate. N-Acetylmuramic acid alpha-1-phosphate + UTP <=> UDP-N-acetylmuramate + Diphosphate (R11025, EC 2.7.7.99). Catalysed by N-acetyl-alpha-D-muramate 1-phosphate uridylyltransferase: YSA_05823.

UDP-Glc biosynthesis, Glc => UDP-Glc (module M00549, complete in this genome):
Step 1: alpha-D-Glucose => alpha-D-Glucose 6-phosphate. ATP + alpha-D-Glucose <=> ADP + alpha-D-Glucose 6-phosphate (R01786, EC 2.7.1.2). Catalysed by glucokinase: YSA_07102.
Step 2: alpha-D-Glucose 6-phosphate <=> D-Glucose 1-phosphate. D-Glucose 1-phosphate <=> alpha-D-Glucose 6-phosphate (R00959, EC 5.4.2.2). Catalysed by phosphoglucomutase: YSA_00178; phosphomannomutase / phosphoglucomutase: YSA_02215, YSA_04816.
Step 3: D-Glucose 1-phosphate <=> UDP-glucose. UTP + D-Glucose 1-phosphate <=> Diphosphate + UDP-glucose (R00289, EC 2.7.7.9). Catalysed by UTP--glucose-1-phosphate uridylyltransferase: YSA_09267.

GDP-Man biosynthesis, Fru-6P => GDP-Man (module M01000, complete in this genome):
Step 1: D-Fructose 6-phosphate <=> D-Mannose 6-phosphate. D-Mannose 6-phosphate <=> D-Fructose 6-phosphate (R00772, EC 5.3.1.8). Catalysed by mannose-1-phosphate guanylyltransferase / mannose-6-phosphate isomerase: YSA_02217, YSA_03114.
Step 2: D-Mannose 6-phosphate <=> D-Mannose 1-phosphate (R01818, EC 5.4.2.8). Catalysed by phosphomannomutase / phosphoglucomutase: YSA_02215, YSA_04816.
Step 3: D-Mannose 1-phosphate <=> GDP-mannose. GTP + D-Mannose 1-phosphate <=> Diphosphate + GDP-mannose (R00885, EC 2.7.7.13). Catalysed by mannose-1-phosphate guanylyltransferase / mannose-6-phosphate isomerase: YSA_02217, YSA_03114.

Further reactions:
- UDP-glucose => UDP-glucuronate. UDP-glucose + H2O + 2 NAD+ <=> UDP-glucuronate + 2 NADH + 2 H+ (R00286, EC 1.1.1.22). Catalysed by UDPglucose 6-dehydrogenase: YSA_10069.
- UDP-glucose <=> UDP-alpha-D-galactose (R00291, EC 5.1.3.2). Catalysed by UDP-glucose 4-epimerase: YSA_02190, YSA_06025, YSA_10583.
- N-Acetyl-D-glucosamine => N-Acetyl-alpha-D-glucosamine 1-phosphate. N-Acetyl-D-glucosamine + ATP <=> N-Acetyl-alpha-D-glucosamine 1-phosphate + ADP (R08968, EC 2.7.1.162, 2.7.1.-). Catalysed by N-acetylmuramate 1-kinase: YSA_05820.
- Chitobiose => N-Acetyl-D-glucosamine. Chitobiose + H2O <=> 2 N-Acetyl-D-glucosamine (R00022, EC 3.2.1.52). Catalysed by beta-N-acetylhexosaminidase: YSA_01486.
- alpha-D-Glucose 6-phosphate <=> beta-D-Fructose 6-phosphate (R02740, EC 5.3.1.9). Catalysed by glucose-6-phosphate isomerase: YSA_02143, YSA_03363.
- alpha-D-Glucose 6-phosphate <=> D-Fructose 6-phosphate (R13199, EC 5.3.1.9). Catalysed by glucose-6-phosphate isomerase: YSA_02143, YSA_03363.
- D-Glucose 1-phosphate <=> CDP-glucose. CTP + D-Glucose 1-phosphate <=> Diphosphate + CDP-glucose (R00956, EC 2.7.7.33). Catalysed by glucose-1-phosphate cytidylyltransferase: YSA_08053.
- D-Glucose 1-phosphate => dTDP-glucose. dTTP + D-Glucose 1-phosphate <=> Diphosphate + dTDP-glucose (R02328, EC 2.7.7.24). Catalysed by glucose-1-phosphate thymidylyltransferase: YSA_02201.
- GDP-mannose => GDP-D-mannuronate. GDP-mannose + H2O + 2 NAD+ <=> GDP-D-mannuronate + 2 NADH + 2 H+ (R00880, EC 1.1.1.132). Catalysed by GDP-mannose 6-dehydrogenase: YSA_03091.

Modules complete in this genome:
- UDP-Glc biosynthesis, Glc => UDP-Glc (M00549)
- UDP-GlcNAc biosynthesis, prokaryotes, Fru-6P => UDP-GlcNAc (M00909)
- UDP-MurNAc biosynthesis, Fru-6P => UDP-MurNAc (M00995)
- UDP-MurNAc biosynthesis, anhMurNAc => UDP-MurNAc (M00996)
- GDP-Man biosynthesis, Fru-6P => GDP-Man (M01000)
